eco_living2 (igem2016-uoft-drylab/gol_FBA): Unassigned
Organism: Escherichia coli str. K-12 substr. MG1655
27 reactions and 34 genes.

- trans-Aconitate <=> cis-Aconitate in the cytoplasm. aconitate isomerase (spontaneous) (EC 5.3.3.7), spontaneous (no gene).
- S-Adenosyl-L-methionine + trans-Aconitate => E-3-carboxy-2-pentenedioate 6-methyl ester + S-Adenosyl-L-homocysteine in the cytoplasm. Trans-aconitate methyltransferase (EC 2.1.1.144), encoded by tam.
- applipoprotein + phosphatidylethanolamine (dihexadecanoyl, n-C16:0) => 2-Acyl-sn-glycero-3-phosphoethanolamine (n-C16:0) + lipoprotein in the periplasm. apolipoprotein N-acyltransferase (phosphatidylethanolamine, periplasm), encoded by lnt and lpp.
- applipoprotein + Phosphatidylglycerol (dihexadecanoyl, n-C16:0) => 2-Acyl-sn-glycero-3-phosphoglycerol (n-C16:0) + lipoprotein in the periplasm. apolipoprotein N-acyltransferase (phosphatidylglycerol, periplasm), encoded by lnt and lpp.
- ATP + H2O => ADP + H+ + Phosphate in the cytoplasm. ATP maintenance requirement (EC 3.6.1.15, 3.6.1.3, 3.6.1.5), no gene assigned.
- 2 Hydrogen peroxide => 2 H2O + O2 in the cytoplasm. catalase (EC 1.11.1.6), encoded by katE or katG. Closed in the default model.
- Ammonium + ATP + CO2 <=> 2 H+ + Carbamoyl phosphate + ADP in the cytoplasm. Carbamate kinase (EC 2.7.2.2), encoded by ybcF or yahI or yqeA.
- Choline + NAD+ => NADH + H+ + Betaine aldehyde in the cytoplasm. choline dehydrogenase (EC 1.1.99.1), encoded by betA.
- Betaine aldehyde + H2O + NAD+ => 2 H+ + NADH + Glycine betaine in the cytoplasm. betaine-aldehyde dehydrogenase (EC 1.2.1.8), encoded by betB.
- Betaine aldehyde + NADP+ + H2O => 2 H+ + NADPH + Glycine betaine in the cytoplasm. betaine-aldehyde dehydrogenase (EC 1.2.1.8), encoded by betB.
- Thiosulfate + Hydrogen cyanide => H+ + Thiocyanate + Sulfite in the cytoplasm. Cyanide sulfurtransferase (EC 2.8.1.1), encoded by glpE.
- periplasmic protein disulfide isomerase I (reduced) [periplasm] + Ubiquinone-8 [cytoplasm] => periplasmic protein disulfide isomerase I (oxidized) [periplasm] + Ubiquinol-8 [cytoplasm]. DsbA protein reoxidation reaction (aerobic), encoded by dsbA and dsbB.
- Menaquinone 8 [cytoplasm] + periplasmic protein disulfide isomerase I (reduced) [periplasm] => periplasmic protein disulfide isomerase I (oxidized) [periplasm] + Menaquinol 8 [cytoplasm]. DsbA protein reoxidation reaction (anaerobic), encoded by dsbA and dsbB.
- protein disulfide isomerase II (oxidized) + 2 Reduced glutathione => Oxidized glutathione + protein disulfide isomerase II (reduced) in the periplasm. DsbC:glutathione thiotransferase, encoded by dsbC.
- fused thiol:disulfide interchange protein (oxidized) + Reduced thioredoxin => fused thiol:disulfide interchange protein (reduced) + Oxidized thioredoxin in the cytoplasm. DsbD reductase, encoded by (dsbD and trxC) or (dsbD and trxA).
- 2 Reduced glutathione + periplasmic disulfide isomerase/thiol-disulphide oxidase (oxidized) => Oxidized glutathione + periplasmic disulfide isomerase/thiol-disulphide oxidase (reduced) in the periplasm. DsbG:glutathione thiotransferase, encoded by dsbG.
- 2 flavodoxin semi oxidized + NADPH => 2 Flavodoxin reduced + H+ + NADP+ in the cytoplasm. flavodoxin reductase (NADPH), encoded by (fldA and fpr) or (fldB and fpr).
- glutaredoxin (oxidized) + 2 Reduced glutathione => glutaredoxin (reduced) + Oxidized glutathione in the cytoplasm. glutaredoxin reductase (EC 1.8.4.2), encoded by grxB or grxC or grxD or grxA.
- 2 Reduced glutathione + Hydrogen peroxide => Oxidized glutathione + 2 H2O in the cytoplasm. glutathione peridoxase (EC 1.11.1.9), encoded by btuE.
- CO2 + H2O <=> H+ + Bicarbonate in the cytoplasm. HCO3 equilibration reaction (EC 4.2.1.1), encoded by can or cynT.
- Oxalureate + Phosphate => Carbamoyl phosphate + Oxamate in the cytoplasm. oxamate transcarbamoylase (EC 2.1.3.5), no gene assigned.
- Phosphonate + H2O => H2 + Phosphate in the periplasm. Phosphonate hydrogenase (periplasm), encoded by phoA.
- Selenide + H2O + ATP => AMP + Selenophosphate + Phosphate in the cytoplasm. Selenophosphate synthase (EC 2.7.9.3), encoded by selD.
- 2 H+ + 2 Superoxide anion => Hydrogen peroxide + O2 in the cytoplasm. superoxide dismutase (EC 1.15.1.1), encoded by sodA or sodB. Closed in the default model.
- 2 H+ + 2 Superoxide anion => O2 + Hydrogen peroxide in the periplasm. superoxide dismutase (EC 1.15.1.1), encoded by sodC. Closed in the default model.
- Reduced thioredoxin + Hydrogen peroxide => 2 H2O + Oxidized thioredoxin in the cytoplasm. hydrogen peroxide reductase (thioredoxin) (EC 1.11.1.15, 1.11.1.16), encoded by (bcp and trxA) or (bcp and trxC) or btuE.
- O2 + Urate + 2 H2O => CO2 + Allantoin + Hydrogen peroxide in the cytoplasm. uricase (EC 1.7.3.3), no gene assigned.